One subsystem of AGORA2 Mycobacterium abscessus 47J26, a genome-scale metabolic model of Mycobacterium abscessus 47J26, version 2.01: 23 reactions and 28 genes.
Reactions are grouped by the subsystem they have in other AGORA2 strains.

1. aconitase (half-reaction A, Citrate hydro-lyase), EC 4.2.1.3
   Citrate <=> cis-Aconitate + H2O  (cytoplasm)
   Genes: MAB47J26_RS17630 and MAB47J26_RS17630

2. aconitase (half-reaction B, Isocitrate hydro-lyase), EC 4.2.1.3
   cis-Aconitate + H2O <=> Isocitrate  (cytoplasm)
   Genes: MAB47J26_RS17630 and MAB47J26_RS17630

3. Isocitrate Dehydrogenase (NADP), EC 1.1.1.42
   Isocitrate + NADP+ => 2-Oxoglutarate + CO2 + NADPH  (cytoplasm)
   Genes: 1087483.3.202_10.peg or 1087483.3.202_10.peg

4. 2-oxoglutarate synthase (rev), EC 1.2.7.3
   CO2 + Reduced ferredoxin + Succinyl-CoA <=> 2-Oxoglutarate + CoA + Oxidized ferredoxin + H+  (cytoplasm)
   Genes: 1087483.3.2259_14.peg or 1087483.3.2260_15.peg

5. 2-oxoglutarate dehydrogenase, EC 1.2.4.2
   2-Oxoglutarate + H+ + Thiamine diphosphate => 3-Carboxy-1-hydroxypropyl-ThPP + CO2  (cytoplasm)
   Genes: 1087483.3.2055_11.peg

6. 3-Carboxy-1-hydroxypropyl-ThPP:lipoamide, EC 1.2.4.2
   3-Carboxy-1-hydroxypropyl-ThPP + lipoamide <=> S-Succinyldihydrolipoamide + Thiamine diphosphate  (cytoplasm)
   Genes: 1087483.3.2055_11.peg

7. Isocitrate lyase, EC 4.1.3.1
   Isocitrate => glyoxylate + Succinate  (cytoplasm)
   Genes: 1087483.3.3069_41.peg

8. succinate dehydrogenase
   FAD + Succinate => FADH2 + Fumarate  (cytoplasm)
   Genes: MAB47J26_RS22430 or MAB47J26_RS22435 or ((MAB47J26_RS03620 or MAB47J26_RS22445) and unknown gene and (MAB47J26_RS22440 or MAB47J26_RS03615))

9. fumarate reductase, EC 1.3.99.1
   Fumarate + Menaquinol 8 => Menaquinone 8 + Succinate  (cytoplasm)
   Genes: 1087483.3.211_23.peg or 1087483.3.212_22.peg or 1087483.3.4095_23.peg or 1087483.3.4096_22.peg

10. Malate dehydrogenase (menaquinone 8 as acceptor), EC 1.1.5.4
   L-malate + Menaquinone 8 => Menaquinol 8 + Oxaloacetate  (cytoplasm)
   Genes: 1087483.3.1259_40.peg or 1087483.3.739_40.peg

11. Oxaloacetate synthase, reversible, EC 2.3.3.1, 2.3.3.3, 4.1.3.7
   Citrate + CoA + H+ <=> Acetyl-CoA + H2O + Oxaloacetate  (cytoplasm)
   Genes: 1087483.3.3759.peg or 1087483.3.3771.peg

12. phosphoenolpyruvate carboxykinase, EC 4.1.1.49
   ATP + Oxaloacetate <=> ADP + CO2 + Phosphoenolpyruvate  (cytoplasm)

13. succinate dehydrogenase (irreversible) (menaquinone8)
   Menaquinone 8 + Succinate => Fumarate + Menaquinol 8  (cytoplasm)
   Genes: 1087483.3.213_33.peg or 1087483.3.214_29.peg

14. fumarate reductase, EC 1.3.99.1
   2-Demethylmenaquinol 8 + Fumarate => 2-Demethylmenaquinone 8 + Succinate  (cytoplasm)
   Genes: 1087483.3.211_23.peg or 1087483.3.212_22.peg or 1087483.3.4095_23.peg or 1087483.3.4096_22.peg

15. succinate dehydrogenase (irreversible), EC 1.3.5.2
   Ubiquinone-8 + Succinate => Fumarate + Ubiquinol-8  (cytoplasm)
   Genes: 1087483.3.213_33.peg or 1087483.3.214_29.peg

16. fumarate reductase, EC 1.3.99.1
   Fumarate + Ubiquinol-8 => Ubiquinone-8 + Succinate  (cytoplasm)

17. succinyl-CoA synthetase (ADP-forming), EC 6.2.1.5
   ATP + CoA + Succinate <=> ADP + phosphate + Succinyl-CoA  (cytoplasm)
   Genes: 1087483.3.3643_20.peg or 1087483.3.3644_21.peg

18. succinyl-CoA:enzyme N6-(dihydrolipoyl)lysine S-succinyltransferase, irreversible
   dihydrolipoamide + Succinyl-CoA => S-Succinyldihydrolipoamide + CoA  (cytoplasm)
   Genes: 1087483.3.2055_11.peg

19. Fumarase, EC 4.2.1.2
   Fumarate + H2O <=> L-malate  (cytoplasm)
   Genes: 1087483.3.1922_36.peg

20. (S)-Malate:FAD oxidoreductase, irreversible
   FAD + L-malate => FADH2 + Oxaloacetate  (cytoplasm)
   Genes: MAB47J26_RS17395 or MAB47J26_RS19895

21. Malate dehydrogenase (ubiquinone 8 as acceptor), EC 1.1.5.4
   L-malate + Ubiquinone-8 => Oxaloacetate + Ubiquinol-8  (cytoplasm)
   Genes: 1087483.3.1259_40.peg or 1087483.3.739_40.peg

22. malic enzyme (NAD), EC 1.1.1.38
   L-malate + NAD+ => CO2 + NADH + Pyruvate  (cytoplasm)
   Genes: MAB47J26_RS13645

23. succinate dehyrdogenase, EC 1.3.99.1
   FADH2 + Ubiquinone-8 <=> FAD + Ubiquinol-8  (cytoplasm)
   Genes: ((MAB47J26_RS03620 or MAB47J26_RS22445) and (MAB47J26_RS03615 or MAB47J26_RS22440)) or MAB47J26_RS22430 or MAB47J26_RS22435

Genes: 1087483.3.2055_11.peg, MAB47J26_RS17630, 1087483.3.211_23.peg, 1087483.3.212_22.peg, 1087483.3.4095_23.peg, 1087483.3.4096_22.peg, 1087483.3.1922_36.peg, 1087483.3.202_10.peg, 1087483.3.3069_41.peg, MAB47J26_RS17395, MAB47J26_RS19895, 1087483.3.1259_40.peg, 1087483.3.739_40.peg, MAB47J26_RS13645, 1087483.3.3759.peg, 1087483.3.3771.peg, 1087483.3.2259_14.peg, 1087483.3.2260_15.peg, MAB47J26_RS22430, MAB47J26_RS22435, MAB47J26_RS03620, MAB47J26_RS22445, MAB47J26_RS22440, MAB47J26_RS03615, 1087483.3.213_33.peg, 1087483.3.214_29.peg, 1087483.3.3643_20.peg, 1087483.3.3644_21.peg

Subsystem: Citric acid cycle